Cardiolipin Biosynthesis CL(a-15:0/16:0/i-19:0/21:0) (SMP0685671)

Organism: Rattus norvegicus
Category: Metabolite Pathway / Metabolic
Propagated by homology from SMP0235092

Description
Cardiolipin (CL) is an important component of the inner mitochondrial membrane where it constitutes about 20% of the total lipid composition. It is essential for the optimal function of numerous enzymes that are involved in mitochondrial energy metabolism (Wikipedia). Cardiolipin biosynthesis occurs mainly in the mitochondria, but there also exists an alternative synthesis route for CDP-diacylglycerol that takes place in the endoplasmic reticulum. This second route may supplement this pathway. All membrane-localized enzymes are coloured dark green in the image. First, dihydroxyacetone phosphate (or glycerone phosphate) from glycolysis is used by the cytosolic enzyme glycerol-3-phosphate dehydrogenase [NAD(+)] to synthesize sn-glycerol 3-phosphate. Second, the mitochondrial outer membrane enzyme glycerol-3-phosphate acyltransferase esterifies an acyl-group to the sn-1 position of sn-glycerol 3-phosphate to form 1-acyl-sn-glycerol 3-phosphate (lysophosphatidic acid or LPA). Third, the enzyme 1-acyl-sn-glycerol-3-phosphate acyltransferase converts LPA into phosphatidic acid (PA or 1,2-diacyl-sn-glycerol 3-phosphate) by esterifying an acyl-group to the sn-2 position of the glycerol backbone. PA is then transferred to the inner mitochondrial membrane to continue cardiolipin synthesis. Fourth, magnesium-dependent phosphatidate cytidylyltransferase catalyzes the conversion of PA into CDP-diacylglycerol. Fifth, CDP-diacylglycerol--glycerol-3-phosphate 3-phosphatidyltransferase synthesizes phosphatidylglycerophosphate (PGP). Sixth, phosphatidylglycerophosphatase and protein-tyrosine phosphatase dephosphorylates PGP to form phosphatidylglycerol (PG). Last, cardiolipin synthase catalyzes the synthesis of cardiolipin by transferring a phosphatidyl group from a second CDP-diacylglycerol to PG. It requires a divalent metal cation cofactor.

References
PMID 15057822, PMID 22673903, PMID 15489334, PMID 15632090